One subsystem of Kluyvera_ascorbata_ATCC_33433 (opencobra/cobratoolbox), a genome-scale metabolic model of Kluyvera ascorbata ATCC 33433: 21 reactions and 21 genes.

1. oxidoreductase
   2-Octaprenyl-3-methyl-6-methoxy-1,4-benzoquinone + NADPH + O2 => H2O + NADP+ + 2-Octaprenyl-3-methyl-5-hydroxy-6-methoxy-1,4-benzoquinone  (cytosol)
   Genes: g.241367.CDS.2384 or g.241367.CDS.3054

2. S-adenosylmethione:2-demthylmenaquinone methyltransferase (menaquinone 8)
   2-Demethylmenaquinone 8 + S-Adenosyl-L-methionine <=> S-Adenosyl-L-homocysteine + H+ + Menaquinone 8  (cytosol)
   Genes: g.241367.CDS.198 or g.241367.CDS.2237

3. 2-heptaprenyl-1,4-naphthoquinone methyltransferase (EC 2.1.1.163)
   S-Adenosyl-L-methionine + Demethylphylloquinone <=> S-Adenosyl-L-homocysteine + H+ + phylloquinone  (cytosol)
   Genes: (g.241367.CDS.198 or g.241367.CDS.2237) or g.241367.CDS.2237

4. Chorismate pyruvate lyase, EC 4.1.3.40
   chorismate => 4-hydroxybenzoate + pyruvate  (cytosol)
   Genes: g.241367.CDS.4515

5. Hydroxybenzoate octaprenyltransferase, EC 2.5.1.39
   4-hydroxybenzoate + all-trans-Octaprenyl diphosphate => 3-Octaprenyl-4-hydroxybenzoate + Diphosphate  (cytosol)
   Genes: g.241367.CDS.4039 or g.241367.CDS.3205

6. Octaprenyl-hydroxybenzoate decarboxylase, EC 4.1.1.98
   3-Octaprenyl-4-hydroxybenzoate + H+ => 2-Octaprenylphenol + CO2  (cytosol)
   Genes: (g.241367.CDS.2332 or g.241367.CDS.1033 or g.241367.CDS.3396) or (g.241367.CDS.3228 or g.241367.CDS.1715 or g.241367.CDS.1179)

7. R04987
   2-Octaprenylphenol + H+ + NADPH + O2 => 2-Octaprenyl-6-hydroxyphenol + H2O + NADP+  (cytosol)
   Genes: g.241367.CDS.2954

8. 2-octaprenyl-6-hydroxyphenol methylase, EC 2.1.1.222
   2-Octaprenyl-6-hydroxyphenol + S-Adenosyl-L-methionine => 2-Octaprenyl-6-methoxyphenol + S-Adenosyl-L-homocysteine + H+  (cytosol)
   Genes: unknown gene

9. 2-octaprenyl-6-methoxyphenol hydroxylase
   2-Octaprenyl-6-methoxyphenol + O2 => 2-Octaprenyl-6-methoxy-1,4-benzoquinone + H2O  (cytosol)
   Genes: g.241367.CDS.3959

10. 2-octaprenyl-6-methoxyphenol hydroxylase (anaerobic)
   2-Octaprenyl-6-methoxyphenol + 2 ATP + 3 H2O + NAD+ => 2-Octaprenyl-6-methoxy-1,4-benzoquinol + 2 ADP + 3 H+ + NADH + 2 phosphate  (cytosol)

11. 2-Octaprenyl-6-methoxy-benzoquinol methylase, EC 2.1.1.201
   2-Octaprenyl-6-methoxy-1,4-benzoquinol + S-Adenosyl-L-methionine => 2-Octaprenyl-3-methyl-6-methoxy- 1,4-benzoquinol + S-Adenosyl-L-homocysteine + H+  (cytosol)

12. 2-Octaprenyl-3-methyl-6-methoxy-1,4-benzoquinol hydroxylase (anaerobic)
   2-Octaprenyl-3-methyl-6-methoxy- 1,4-benzoquinol + 2 ATP + 3 H2O + NAD+ => 2-Octaprenyl-3-methyl-5-hydroxy-6-methoxy-1,4-benzoquinol + 2 ADP + 3 H+ + NADH + 2 phosphate  (cytosol)

13. 3-Dimethylubiquinonol 3-methyltransferase, EC 2.1.1.64
   2-Octaprenyl-3-methyl-5-hydroxy-6-methoxy-1,4-benzoquinol + S-Adenosyl-L-methionine => S-Adenosyl-L-homocysteine + H+ + Ubiquinol-8  (cytosol)

14. 2-Octaprenylphenol hydroxylase (anaerobic)
   2-Octaprenylphenol + 2 ATP + 3 H2O + NAD+ => 2-Octaprenyl-6-hydroxyphenol + 2 ADP + 3 H+ + NADH + 2 phosphate  (cytosol)

15. isochorismate synthase, EC 5.4.4.2
   chorismate <=> Isochorismate  (cytosol)
   Genes: g.241367.CDS.1542

16. 2-succinyl-5-enolpyruvyl-6-hydroxy-3-cyclohexene-1-carboxylic-acid synthase
   2-Oxoglutarate + H+ + Isochorismate => 2-Succinyl-5-enolpyruvyl-6-hydroxy-3-cyclohexene-1-carboxylate + CO2  (cytosol)
   Genes: g.241367.CDS.1886

17. 2-succinyl-6-hydroxy-2,4-cyclohexadiene-1-carboxylate synthase, EC 4.2.99.20
   2-Succinyl-5-enolpyruvyl-6-hydroxy-3-cyclohexene-1-carboxylate => 2-Succinyl-6-hydroxy-2,4-cyclohexadiene-1-carboxylate + pyruvate  (cytosol)
   Genes: g.241367.CDS.1020

18. O-succinylbenzoate-CoA synthase, EC 4.2.1.113
   2-Succinyl-6-hydroxy-2,4-cyclohexadiene-1-carboxylate => H2O + o-Succinylbenzoate  (cytosol)
   Genes: g.241367.CDS.1533

19. o-succinylbenzoate-CoA ligase, EC 6.2.1.26
   ATP + CoA + o-Succinylbenzoate => AMP + Diphosphate + O-Succinylbenzoyl-CoA  (cytosol)
   Genes: g.241367.CDS.1486

20. naphthoate synthase, EC 4.1.3.36
   O-Succinylbenzoyl-CoA => CoA + 1,4-Dihydroxy-2-naphthoate  (cytosol)
   Genes: g.241367.CDS.1375

21. 1,4-dihydroxy-2-naphthoate octaprenyltransferase, EC 2.5.1.74
   1,4-Dihydroxy-2-naphthoate + H+ + all-trans-Octaprenyl diphosphate => 2-Demethylmenaquinol 8 + CO2 + Diphosphate  (cytosol)
   Genes: unknown gene

Genes: g.241367.CDS.2384, g.241367.CDS.3054, g.241367.CDS.3959, g.241367.CDS.198, g.241367.CDS.2237, g.241367.CDS.4515, g.241367.CDS.4039, g.241367.CDS.3205, g.241367.CDS.1542, g.241367.CDS.2954, g.241367.CDS.1375, g.241367.CDS.2332, g.241367.CDS.1033, g.241367.CDS.3396, g.241367.CDS.3228, g.241367.CDS.1715, g.241367.CDS.1179, g.241367.CDS.1886, g.241367.CDS.1020, g.241367.CDS.1486, g.241367.CDS.1533

Subsystem: Ubiquinone and other terpenoid-quinone biosynthesis